AGORA2 Salmonella enterica subsp enterica serovar Agona str 53 F 08: Peptide metabolism
Organism: Salmonella enterica subsp enterica serovar Agona str 53 F 08
18 reactions and 9 genes.

reaction | equation | compartment | EC | gene rule | PMID
Hydrolysis of L-alanyl-L-aspartate | L-alanyl-L-aspartate + H2O ⇌ L-alanine + L-aspartate | cytosol | 3.4.11.23 | (WP_001018214.1 or SA53_RS27125) or SA53_RS25255 or SA53_RS19180 or SA53_RS24665 or SA53_RS12515 or (SA53_RS14755 or WP_000133541.1) or (SA53_RS26710 or SA53_RS12515) | -
Hydrolysis of L-alanyl-L-glutamine | L-alanyl-L-glutamine + H2O ⇌ L-alanine + L-glutamine | cytosol | 3.4.11.23 | (SA53_RS27125 or WP_001018214.1) or SA53_RS25255 or SA53_RS19180 or SA53_RS24665 or SA53_RS12515 or (SA53_RS14755 or WP_000133541.1) or (SA53_RS26710 or SA53_RS12515) | -
Hydrolysis of L-alanyl-L-glutamate | L-alanyl-L-glutamate + H2O ⇌ L-alanine + L-glutamate | cytosol | 3.4.11.23 | (WP_001018214.1 or SA53_RS27125) or SA53_RS25255 or SA53_RS19180 or SA53_RS24665 or SA53_RS12515 or (SA53_RS14755 or WP_000133541.1) or (SA53_RS12515 or SA53_RS26710) | -
Hydrolysis of L-alanylglycine | L-alanylglycine + H2O ⇌ L-alanine + Glycine | cytosol | 3.4.11.23 | (WP_001018214.1 or SA53_RS27125) or SA53_RS25255 or SA53_RS19180 or SA53_RS24665 or SA53_RS12515 or (SA53_RS14755 or WP_000133541.1) or (SA53_RS26710 or SA53_RS12515) | -
Hydrolysis of L-alanyl-L-histidine | L-alanyl-L-histidine + H2O ⇌ L-alanine + L-histidine | cytosol | 3.4.11.23 | (WP_001018214.1 or SA53_RS27125) or SA53_RS25255 or SA53_RS19180 or SA53_RS24665 or SA53_RS12515 or (WP_000133541.1 or SA53_RS14755) or (SA53_RS26710 or SA53_RS12515) | -
Hydrolysis of L-alanyl-L-leucine | L-alanyl-L-leucine + H2O ⇌ L-alanine + L-leucine | cytosol | 3.4.11.23 | (WP_001018214.1 or SA53_RS27125) or SA53_RS25255 or SA53_RS19180 or SA53_RS24665 or SA53_RS12515 or (WP_000133541.1 or SA53_RS14755) or (SA53_RS26710 or SA53_RS12515) | -
Hydrolysis of L-alanyl-L-threonine | L-alanyl-L-threonine + H2O ⇌ L-alanine + L-threonine | cytosol | 3.4.11.23 | (WP_001018214.1 or SA53_RS27125) or SA53_RS25255 or SA53_RS19180 or SA53_RS24665 or SA53_RS12515 or (WP_000133541.1 or SA53_RS14755) or (SA53_RS26710 or SA53_RS12515) | -
Hydrolysis of L-methionyl-L-alanine | H2O + L-methionyl-L-alanine ⇌ L-alanine + L-methionine | cytosol | 3.4.11.23 | (WP_001018214.1 or SA53_RS27125) or SA53_RS25255 or SA53_RS19180 or SA53_RS24665 or SA53_RS12515 or (WP_000133541.1 or SA53_RS14755) or (SA53_RS12515 or SA53_RS26710) | -
Hydrolysis of Glycyl-L-methionine | Glycyl-L-methionine + H2O ⇌ Glycine + L-methionine | cytosol | 3.4.11.23 | (WP_001018214.1 or SA53_RS27125) or SA53_RS25255 or SA53_RS19180 or SA53_RS24665 or SA53_RS12515 or (WP_000133541.1 or SA53_RS14755) or (SA53_RS26710 or SA53_RS12515) | -
Hydrolysis of Glycyl-L-asparagine | Glycyl-L-asparagine + H2O ⇌ L-asparagine + Glycine | cytosol | 3.4.11.23 | (SA53_RS27125 or WP_001018214.1) or SA53_RS25255 or SA53_RS19180 or SA53_RS24665 or SA53_RS12515 or (WP_000133541.1 or SA53_RS14755) or (SA53_RS12515 or SA53_RS26710) | -
Hydrolysis of Glycyl-L-aspartate | Glycyl-L-aspartate + H2O ⇌ L-aspartate + Glycine | cytosol | 3.4.11.23 | (SA53_RS27125 or WP_001018214.1) or SA53_RS25255 or SA53_RS19180 or SA53_RS24665 or SA53_RS12515 or (WP_000133541.1 or SA53_RS14755) or (SA53_RS12515 or SA53_RS26710) | -
Hydrolysis of Glycyl-L-glutamine | Glycyl-L-glutamine + H2O ⇌ L-glutamine + Glycine | cytosol | 3.4.11.23 | (WP_001018214.1 or SA53_RS27125) or SA53_RS25255 or SA53_RS19180 or SA53_RS24665 or SA53_RS12515 or (SA53_RS14755 or WP_000133541.1) or (SA53_RS12515 or SA53_RS26710) | -
Hydrolysis of Glycyl-L-glutamate | Glycyl-L-glutamate + H2O ⇌ L-glutamate + Glycine | cytosol | 3.4.11.23 | (SA53_RS27125 or WP_001018214.1) or SA53_RS25255 or SA53_RS19180 or SA53_RS24665 or SA53_RS12515 or (SA53_RS14755 or WP_000133541.1) or (SA53_RS26710 or SA53_RS12515) | -
Hydrolysis of Glycylleucine | Glycylleucine + H2O ⇌ Glycine + L-leucine | cytosol | 3.4.11.2 | (WP_001018214.1 or SA53_RS27125) or SA53_RS25255 or SA53_RS19180 or SA53_RS24665 or SA53_RS12515 or (WP_000133541.1 or SA53_RS14755) or (SA53_RS12515 or SA53_RS26710) | -
Hydrolysis of Glycylphenylalanine | Glycylphenylalanine + H2O ⇌ Glycine + L-phenylalanine | cytosol | 3.4.11.2 | (WP_001018214.1 or SA53_RS27125) or SA53_RS25255 or SA53_RS19180 or SA53_RS24665 or SA53_RS12515 or (WP_000133541.1 or SA53_RS14755) or (SA53_RS26710 or SA53_RS12515) | -
Hydrolysis of Prolylglycine | Glycylproline + H2O ⇌ Glycine + L-proline | cytosol | 3.4.13.18 | (WP_001018214.1 or SA53_RS27125) or SA53_RS25255 or SA53_RS19180 or SA53_RS24665 or SA53_RS12515 or (WP_000133541.1 or SA53_RS14755) or (SA53_RS26710 or SA53_RS12515) | -
Hydrolysis of Glycyl-L-tyrosine | Glycyl-L-tyrosine + H2O ⇌ Glycine + L-tyrosine | cytosol | 3.4.11.23 | (WP_001018214.1 or SA53_RS27125) or SA53_RS25255 or SA53_RS19180 or SA53_RS24665 or SA53_RS12515 or (WP_000133541.1 or SA53_RS14755) or (SA53_RS26710 or SA53_RS12515) | -
Gly-Cys aminopeptidase | Gly-Cys + H2O → L-cysteine + Glycine | cytosol | - | (SA53_RS27125 or WP_001018214.1) or SA53_RS25255 or SA53_RS19180 or SA53_RS24665 or SA53_RS12515 or (SA53_RS14755 or WP_000133541.1) or (SA53_RS12515 or SA53_RS26710) | -

Genes: WP_001018214.1, SA53_RS27125, SA53_RS25255, SA53_RS19180, SA53_RS24665, SA53_RS12515, SA53_RS14755, WP_000133541.1, SA53_RS26710